Thiamine metabolism - Cupriavidus sp. ISTL7
KEGG pathway cupr00730
Organism: Cupriavidus sp. ISTL7 (Prokaryotes > Bacteria > Betaproteobacteria > Cupriavidus)
Projected from a reference pathway through KEGG orthologs, so not all of it need apply to this organism.
Only part of this genome's gene assignments is listed here.
Class: Metabolism > Metabolism of cofactors and vitamins

## Reactions
- Aminoimidazole ribotide => 4-Amino-2-methyl-5-(phosphooxymethyl)pyrimidine. Aminoimidazole ribotide + S-Adenosyl-L-methionine <=> 4-Amino-2-methyl-5-(phosphooxymethyl)pyrimidine + 5'-Deoxyadenosine + L-Methionine + Formate + CO (R03472, EC 4.1.99.17). Catalysed by phosphomethylpyrimidine synthase: thiC (IC580_00795).
- 4-Amino-2-methyl-5-(phosphooxymethyl)pyrimidine => 4-Amino-5-hydroxymethyl-2-methylpyrimidine diphosphate. ATP + 4-Amino-2-methyl-5-(phosphooxymethyl)pyrimidine <=> ADP + 4-Amino-5-hydroxymethyl-2-methylpyrimidine diphosphate (R04509, EC 2.7.4.7). Catalysed by hydroxymethylpyrimidine/phosphomethylpyrimidine kinase: thiD (IC580_00865).
- Thiamin monophosphate => Thiamine. Thiamin monophosphate + H2O <=> Thiamine + Orthophosphate (R02135, EC 3.1.3.100). Catalysed by ribosome biogenesis GTPase / thiamine phosphate phosphatase: rsgA (IC580_10135).
- 4-Amino-5-hydroxymethyl-2-methylpyrimidine => 4-Amino-2-methyl-5-(phosphooxymethyl)pyrimidine. ATP + 4-Amino-5-hydroxymethyl-2-methylpyrimidine <=> ADP + 4-Amino-2-methyl-5-(phosphooxymethyl)pyrimidine (R03471, EC 2.7.1.49). Catalysed by hydroxymethylpyrimidine/phosphomethylpyrimidine kinase: thiD.
- Thiamin diphosphate => Thiamin monophosphate. Thiamin diphosphate + H2O <=> Thiamin monophosphate + Orthophosphate (R00615, EC 3.6.1.-). Catalysed by ribosome biogenesis GTPase / thiamine phosphate phosphatase: rsgA.
- Thiamin diphosphate => Thiamin triphosphate. Thiamin diphosphate + ADP <=> Thiamin triphosphate + AMP (R11319, EC 2.7.4.3). Catalysed by adenylate kinase: adk (IC580_10865).
- D-Glyceraldehyde 3-phosphate + Pyruvate => 1-Deoxy-D-xylulose 5-phosphate. Pyruvate + D-Glyceraldehyde 3-phosphate <=> 1-Deoxy-D-xylulose 5-phosphate + CO2 (R05636, EC 2.2.1.7). Catalysed by 1-deoxy-D-xylulose-5-phosphate synthase: dxs (IC580_10265).
